1912855.5 (emmamglass/ProbioticsAndWomensHealth): Purine metabolism
Organism: Faecalimonas umbilicata
71 reactions and 102 genes.
The model file names no subsystems; reactions are grouped by the subsystem or pathway that their identifiers have in BiGG, VMH, KEGG or MetaCyc, so a group may be only a fragment of its pathway.
Gene identifiers with a prefix, such as rter:IDM49_05390, appear to be sequence matches in KEGG and can belong to other species.

reaction | equation | compartment | EC | gene rule | PMID
rxn33490_c: Sulfate Adenylyltransferase | PPi + APS -> Sulfate + ATP | cytosol | 2.7.7.4 | rter:IDM49_05390 or rpe:RPE_1761 or brc:BCCGELA001_32535 or pmob:HG718_01310 or brk:CWS35_01960 or cad:Curi_c25190 or cace:CACET_c13400 or gdj:Gdia_3126 or ruk:A4V00_15610 | -
rxn35429_c: Adenylate Cyclase, Nucleus | ATP -> cAMP + PPi + H+ | cytosol | 4.6.1.1 | doe:DENOEST_3359 or rrs:RoseRS_2694 or asx:CDL62_04445 or arp:NIES39_A07050 or aba:Acid345_2395 or len:LEP3755_10520 or arp:NIES39_E02730 or bof:FQV39_14950 or rgn:RGna_17350 or moc:BB934_28650 or rga:RGR602_CH00817 or lfs:HFV01_24045 or rhl:LPU83_pLPU83d0820 or lbo:LBWT_16550 or oni:Osc7112_3417 or abac:LuPra_00042 or msl:Msil_1887 or mpro:BJP34_29000 or ter:Tery_3412 | -
rxn35432_c: Adenosine 3',5'-Phosphate 5'-Nucleotidohydrolase, Nucleus | H2O + cAMP -> AMP + H+ | cytosol | 3.1.4.17, 3.1.4.53 | ccoh:SAMEA4530647_0482 or nga:Ngar_c25140 | -
rxn35443_c: Guanylate Cyclase, Nucleus | GTP -> cGMP + PPi + H+ | cytosol | 4.6.1.1, 4.6.1.2 | doe:DENOEST_3359 or rrs:RoseRS_2694 or asx:CDL62_04445 or arp:NIES39_A07050 or aba:Acid345_2395 or len:LEP3755_10520 or arp:NIES39_E02730 or bof:FQV39_14950 or rgn:RGna_17350 or moc:BB934_28650 or rga:RGR602_CH00817 or lfs:HFV01_24045 or rhl:LPU83_pLPU83d0820 or lbo:LBWT_16550 or oni:Osc7112_3417 or abac:LuPra_00042 or msl:Msil_1887 or mpro:BJP34_29000 or ter:Tery_3412 | -
rxn30429_c: 2'-Deoxyguanosine 5'-diphosphate:oxidized-thioredoxin | GDP + trdrd <-> dGDP + H2O + trdox | cytosol | 1.17.4.1 | csci:HDCHBGLK_02477 or saf:SULAZ_0115 or csci:HDCHBGLK_02478 or ddl:Desdi_0256 | -
rxn35430_c: dATP:pyruvate O2-phosphotransferase | Phosphoenolpyruvate + H+ + dGDP <-> Pyruvate + dGTP | cytosol | 2.7.1.40 | csci:HDCHBGLK_02898 | -
rxn35442_c: GTP:pyruvate 2-O-phosphotransferase | GDP + Phosphoenolpyruvate + H+ <-> Pyruvate + GTP | cytosol | 2.7.1.40 | csci:HDCHBGLK_02898 | -
rxn35439_c: dATP:pyruvate 2-O-phosphotransferase | Phosphoenolpyruvate + H+ + dADP <-> dATP + Pyruvate | cytosol | 2.7.1.40 | csci:HDCHBGLK_02898 | -
rxn01352_c: dGTP triphosphohydrolase | dGTP + H2O <-> Triphosphate + Deoxyguanosine + H+ | cytosol | 3.1.5.1 | csci:HDCHBGLK_02806 | -
rxn32974_c: 2'-Deoxyguanosine 5'-triphosphate diphosphohydrolase | H2O + dGTP -> PPi + 2 H+ + dGMP | cytosol | 3.6.1.-, 3.6.1.19 | pbq:C3V37_07720 or ntr:B0W44_04475 or rgn:RGna_07980 | -
rxn32378_c: 2'-Deoxyguanosine 5'-monophosphate phosphohydrolase | dGMP + H2O -> Deoxyguanosine + Phosphate | cytosol | 3.1.3.5 | bih:BIP78_1623 or ibu:IB211_02953c or mdv:C5Q96_06450 or pms:KNP414_01286 | -
rxn32939_c: Dgmp Phosphotransferase | ATP + H+ + dGMP <-> ADP + dGDP | cytosol | 2.7.4.12, 2.7.4.8 | ert:EUR_10170 or csci:HDCHBGLK_02879 or rgn:RGna_11695 | -
rxn30428_c: 2'-Deoxyadenosine 5'-diphosphate:oxidized-thioredoxin | ADP + trdrd <-> dADP + H2O + trdox | cytosol | 1.17.4.1 | csci:HDCHBGLK_02477 or saf:SULAZ_0115 or csci:HDCHBGLK_02478 or ddl:Desdi_0256 | -
rxn32473_c: Atp:Damp Phosphotransferase | ATP + H+ + dAMP <-> ADP + dADP | cytosol | 2.7.4.11, 2.7.4.3 | rto:RTO_09680 | -
rxn31973_c: 5'-Nucleotidase | H2O + AMP -> Adenosine + Phosphate | cytosol | 3.1.3.5 | bih:BIP78_1623 or ibu:IB211_02953c or mdv:C5Q96_06450 | -
rxn31942_c: Adenosine Deaminase | H2O + H+ + Adenosine <-> NH3 + Inosine | cytosol | 3.5.4.4 | ere:EUBREC_0295 | -
rxn30907_c: 5'-AMP nucleotidase | IMP + H2O <-> Inosine + Phosphate | cytosol | 3.1.3.5, 3.1.3.99 | bih:BIP78_1623 or ibu:IB211_02953c or mdv:C5Q96_06450 | -
rxn37600_c: Inosinase | H2O + Inosine <-> HYXN + beta-D-Ribofuranose | cytosol | 3.2.2.1, 3.2.2.2 | rgn:RGna_03470 or cbol:CGC65_27345 or cohn:KCTCHS21_58260 or dge:Dgeo_1652 | -
rxn00926_c: Adenine aminohydrolase | H2O + H+ + Adenine <-> HYXN + NH3 | cytosol | 3.5.4.2 | rgn:RGna_06030 | -
rxn32917_c: Hypoxanthine:Nad+ Oxidoreductase | H2O + NAD + HYXN <-> NADH + H+ + XAN | cytosol | 1.17.1.4 | bce:BC3165 or carg:RSJ17_06310 | -
rxn33365_c: Xmp:Pyrophosphate Phosphoribosyltransferase | PRPP + XAN -> PPi + H+ + XMP | cytosol | 2.4.2.22, 2.4.2.8 | rob:CK5_20980 or csci:HDCHBGLK_01302 | -
rxn33762_c: Xanthosine 5'-Phosphate Phosphohydrolase | XMP + H2O -> Xanthosine + Phosphate | cytosol | 3.1.3.5 | bih:BIP78_1623 or ibu:IB211_02953c or mdv:C5Q96_06450 | -
rxn32246_c: RXN0-363 | H2O + Xanthosine <-> D-Ribose + XAN | cytosol | 3.2.2.1, 3.2.2.8 | rgn:RGna_03470 or cbol:CGC65_27345 or cohn:KCTCHS21_58260 or dge:Dgeo_1652 | -
rxn31779_c: Xanthine Dehydrogenase | H2O + NAD + XAN <-> Urate + NADH + H+ | cytosol | 1.1.1.204, 1.17.1.4 | bce:BC3165 or carg:RSJ17_06310 | -
rxn16356_c: Urate,Nadh:Oxygen Oxidoreductase (5-Hydroxyisourate Forming) | NADH + O2 + H+ + Urate -> 5-Hydroxyisourate + H2O + NAD | cytosol | 1.14.13.113 | kgy:EHF36_08190 | -
rxn33382_c: Xanthosine:Orthophosphate Ribosyltransferase | XAN + Ribose 1-phosphate -> Phosphate + Xanthosine | cytosol | 2.4.2.-, 2.4.2.1 | rgn:RGna_07655 | -
rxn27944_c: IMP dehydrogenase | H2O + NAD + IMP <-> NADH + H+ + XMP | cytosol | 1.1.1.205 | bdc:DOE51_09820 or rgn:RGna_15945 or ncl:C5F47_08225 or emg:BBD33_02075 | -
rxn27919_c: Gmp Synthetase | ATP + NH3 + XMP -> PPi + AMP + 3 H+ + GMP | cytosol | 6.3.4.1, 6.3.5.2 | bhan:CGC63_00960 | -
rxn30908_c: 5'-AMP nucleotidase | GMP + H2O <-> Guanosine + Phosphate | cytosol | 3.1.3.5 | bih:BIP78_1623 or ibu:IB211_02953c or mdv:C5Q96_06450 | -
rxn15229_c: Guanosine ribohydrolase | H2O + Guanosine <-> Guanine + beta-D-Ribofuranose | cytosol | 3.2.2.1 | rgn:RGna_03470 or cbol:CGC65_27345 or cohn:KCTCHS21_58260 or dge:Dgeo_1652 | -
rxn32386_c: Diphosphate 5-Phospho-Alpha-D-Ribosyltransferase | Guanine + PRPP -> PPi + H+ + GMP | cytosol | 2.4.2.22, 2.4.2.7, 2.4.2.8 | rob:CK5_20980 or csci:HDCHBGLK_01302 or syf:Synpcc7942_2454 | -
rxn32176_c: Guanylate Kinase | ATP + H+ + GMP <-> ADP + GDP | cytosol | 2.7.4.8 | ert:EUR_10170 or csci:HDCHBGLK_02879 or rgn:RGna_11695 | -
rxn01446_c: Deoxyguanosine:orthophosphate ribosyltransferase | Guanine + deoxyribose-1-phosphate -> Phosphate + Deoxyguanosine | cytosol | 2.4.2.1, 2.4.2.4 | rgn:RGna_07655 | -
rxn30189_c: Purine Nucleoside Phosphorylase | Guanine + Ribose 1-phosphate -> Phosphate + Guanosine | cytosol | 2.4.2.1, 2.4.2.15 | rgn:RGna_07655 | -
rxn33256_c: Guanine Deaminase | H2O + H+ + Guanine -> NH3 + XAN | cytosol | 3.5.4.3 | bse:Bsel_0248 or bhan:CGC63_08580 | -
rxn37586_c: N-Ribosyladenine Ribohydrolase | H2O + Adenosine <-> Adenine + beta-D-Ribofuranose | cytosol | 3.2.2.1, 3.2.2.7 | rgn:RGna_03470 or cbol:CGC65_27345 or cohn:KCTCHS21_58260 or dge:Dgeo_1652 | -
rxn38024_c: ADENPRIBOSYLTRAN-RXN | PRPP + Adenine -> PPi + AMP + H+ | cytosol | 2.4.2.7, 2.4.2.8 | csci:HDCHBGLK_01302 or syf:Synpcc7942_2454 | -
rxn30188_c: Purine Nucleoside Phosphorylase | Phosphate + Adenosine <-> Adenine + Ribose 1-phosphate | cytosol | 2.4.2.1 | rgn:RGna_07655 | -
rxn01859_c: Deoxyadenosine:orthophosphate ribosyltransferase | Adenine + deoxyribose-1-phosphate -> Phosphate + Deoxyadenosine | cytosol | 2.4.2.1 | rgn:RGna_07655 | -
rxn32204_c: Deoxyadenosine Aminohydrolase | H2O + H+ + Deoxyadenosine <-> Deoxyinosine + NH3 | cytosol | 3.5.4.4 | ere:EUBREC_0295 | -
rxn01358_c: Inosine:Phosphate Alpha-D-Ribosyltransferase | HYXN + Ribose 1-phosphate -> Phosphate + Inosine | cytosol | 2.4.2.1, 2.4.2.15 | rgn:RGna_07655 | -
rxn38134_c: GMP synthase | H2O + ATP + L-Glutamine + XMP -> PPi + AMP + L-Glutamate + 3 H+ + GMP | cytosol | 6.3.5.2 | bhan:CGC63_00960 | -
rxn32969_c: Hypoxanthine Phosphoribosyltransferase | PRPP + HYXN -> PPi + H+ + IMP | cytosol | 2.4.2.8 | csci:HDCHBGLK_01302 | -
rxn27686_c: ADENYLOSUCCINATE-SYNTHASE-RXN | GTP + L-Aspartate + IMP -> Phosphate + GDP + 2 H+ + Adenylosuccinate | cytosol | 6.3.4.4 | rgn:RGna_01205 | -
rxn27708_c: 6-N-(1,2-dicarboxyethyl)AMP AMP-lyase | Adenylosuccinate <-> AMP + Fumarate | cytosol | 4.3.2.2 | bpro:PMF13cell1_02154 | -
rxn35698_c: 6-N-(1,2-Dicarboxyethyl)Amp Amp-Lyase | SAICAR <-> Fumarate + AICAR | cytosol | 4.3.2.2 | bpro:PMF13cell1_02154 | -
rxn27692_c: 10-Formyltetrahydrofolate:5'-phosphoribosyl-5-amino-4- | AICAR + 10-Formyltetrahydrofolate <-> FAICAR + Tetrahydrofolate | cytosol | 2.1.2.3 | rto:RTO_29270 | -
rxn32750_c: Phosphoribosylglycinamide Formyltransferase | 10-Formyltetrahydrofolate + GAR <-> H+ + Tetrahydrofolate + N-Formyl-GAR | cytosol | 2.1.2.2 | csci:HDCHBGLK_02218 | -
rxn32174_c: Phosphoribosylformylglycinamidine Synthase | N-Formyl-GAR + H2O + ATP + L-Glutamine -> 5'-Phosphoribosylformylglycinamidine + ADP + Phosphate + L-Glutamate + H+ | cytosol | 6.3.5.3 | rgn:RGna_01050 or hco:LOKO_01542 | -
rxn32851_c: Phosphoribosylformylglycinamidine Cyclo-Ligase | ATP + 5'-Phosphoribosylformylglycinamidine <-> AIR + ADP + Phosphate + H+ | cytosol | 6.3.3.1 | csci:HDCHBGLK_02217 or bpro:PMF13cell1_05378 or clt:CM240_2724 | -
rxn30710_c: IMP 1,2-hydrolase (decyclizing) | FAICAR -> H2O + IMP | cytosol | 2.1.2.3, 3.5.4.10 | rto:RTO_29270 or rto:RTO_29260 | -
rxn01985_c: Deoxyinosine:orthophosphate ribosyltransferase | HYXN + deoxyribose-1-phosphate -> Phosphate + Deoxyinosine | cytosol | 2.4.2.1, 2.4.2.4 | rgn:RGna_07655 | -
rxn33474_c: 2'-Deoxyadenosine 5'-monophosphate phosphohydrolase | dAMP + H2O -> Deoxyadenosine + Phosphate | cytosol | 3.1.3.5 | bih:BIP78_1623 or ibu:IB211_02953c or mdv:C5Q96_06450 or pms:KNP414_01286 | -
rxn33193_c: Gtp Diphosphokinase | ATP + GTP <-> Guanosine 5'-triphosphate,3'-diphosphate + AMP + 2 H+ | cytosol | 2.7.6.5 | csci:HDCHBGLK_00256 or cbol:CGC65_24730 or csci:HDCHBGLK_00558 or ddh:Desde_0566 or rgn:RGna_05900 | -
rxn33412_c: Guanosine-5'-Triphosphate,3'-Diphosphate Pyrophosphatase | H2O + Guanosine 5'-triphosphate,3'-diphosphate -> Phosphate + H+ + Guanosine 3',5'-bis(diphosphate) | cytosol | 3.6.1.11, 3.6.1.40 | obj:EIO64_09640 | -
rxn33062_c: Guanosine-3',5'-bis(diphosphate) 3'-pyrophosphohydrolase | Guanosine 3',5'-bis(diphosphate) + H2O -> PPi + GDP | cytosol | 3.1.7.2 | csci:HDCHBGLK_00256 or rgn:RGna_05900 | -
rxn38233_c: 3.6.4.9-RXN | H2O + ATP -> ADP + Phosphate + H+ | cytosol | 3.6.1.15, 3.6.1.3, 3.6.1.5 | cace:CACET_c30910 or dpm:FNV33_08430 or saf:SULAZ_1426 or bfd:NCTC4823_02889 or csci:HDCHBGLK_02700 or dvl:Dvul_0060 or aaxa:NCTC10138_00241 or asan:AWM72_03570 or ddf:DEFDS_0301 or jlv:G3257_22520 | -
rxn27688_c: Adenylylsulfate Kinase | ATP + APS <-> ADP + 3-phosphoadenylylsulfate + H+ | cytosol | 2.7.1.25 | rpe:RPE_1761 or brc:BCCGELA001_32535 or pmob:HG718_01310 or brk:CWS35_01960 or cad:Curi_c25190 or cace:CACET_c13400 or gdj:Gdia_3126 | -
rxn28560_c: Adp-Ribose Pyrophosphatase | ADPribose + H2O -> AMP + 2 H+ + ribose-5-phosphate | cytosol | 3.6.1.-, 3.6.1.13, 3.6.1.21 | hfr:G5S34_09830 or rgn:RGna_04770 | -
rxn35431_c: APS:ATP adenylyltransferase | ATP + APS -> AppppA + Sulfate + H+ | cytosol | 2.7.7.53 | cbe:Cbei_4080 or bcv:Bcav_1499 | -
rxn35428_c: ADP:ATP adenylyltransferase | ATP + ADP -> Phosphate + H+ + AppppA | cytosol | 2.7.7.53 | cbe:Cbei_4080 or bcv:Bcav_1499 | -
rxn37546_c: Phosphoribosylaminoimidazole-Succinocarboxamide Synthetase | 5'-Phosphoribosyl-4-carboxy-5-aminoimidazole + ATP + L-Aspartate -> SAICAR + ADP + Phosphate + 2 H+ | cytosol | 6.3.2.6 | byl:A4V09_14715 or pfac:PFJ30894_00279 | -
rxn02518_c: 2'-Deoxyinosine-5'-triphosphate pyrophosphohydrolase | dITP + H2O -> dIMP + PPi + 2 H+ | cytosol | 3.6.1.-, 3.6.1.19 | pbq:C3V37_07720 or ntr:B0W44_04475 or rgn:RGna_07980 | -
rxn01962_c: XTP pyrophosphohydrolase | XTP + H2O -> PPi + 2 H+ + XMP | cytosol | 3.6.1.-, 3.6.1.19, 3.6.1.66 | pbq:C3V37_07720 or ntr:B0W44_04475 or rgn:RGna_07980 | -
rxn33568_c: GTP diphosphohydrolase (diphosphate-forming) | H2O + GTP -> PPi + 2 H+ + GMP | cytosol | 3.6.1.19, 3.6.1.8 | pbq:C3V37_07720 or ntr:B0W44_04475 or rgn:RGna_07980 | -
rxn32148_c: Inosine 5'-triphosphate pyrophosphohydrolase | H2O + ITP -> PPi + 2 H+ + IMP | cytosol | 3.6.1.-, 3.6.1.19, 3.6.1.8 | pbq:C3V37_07720 or ntr:B0W44_04475 or rgn:RGna_07980 | -
rxn05115_c: 5-carboxyamino-1-(5-phospho-D-ribosyl)imidazole carboxymutase | 5'-Phosphoribosyl-4-carboxy-5-aminoimidazole -> 5-phosphoribosyl-5-carboxyaminoimidazole + H+ | cytosol | 5.4.99.18 | csci:HDCHBGLK_02216 | -
rxn27685_c: Adenylokinase | ATP + AMP + H+ <-> 2 ADP | cytosol | 2.7.4.3 | rto:RTO_09680 | -
rxn28100_c: Glutamine Ribosylpyrophosphate 5-Phosphate Amidotransferase | H2O + L-Glutamine + PRPP -> PPi + L-Glutamate + H+ + 5-Phosphoribosylamine | cytosol | 2.4.2.14 | csci:HDCHBGLK_01731 | -
rxn27916_c: Phosphoribosylglycinamide Synthetase | 5-Phosphoribosylamine + ATP + Glycine -> GAR + ADP + Phosphate + H+ | cytosol | 6.3.4.13 | csci:HDCHBGLK_02219 | -
rxn03039_c: 1-(5'-Phosphoribosyl)-5-Amino-4-Imidazolecarboxamide:Pyrophosphate Phosphoribosyltransferase | 5-Amino-4-imidazolecarboxyamide + PRPP -> AICAR + PPi + H+ | cytosol | 2.4.2.7 | syf:Synpcc7942_2454 | -

Genes: rter:IDM49_05390, rpe:RPE_1761, brc:BCCGELA001_32535, pmob:HG718_01310, brk:CWS35_01960, cad:Curi_c25190, cace:CACET_c13400, gdj:Gdia_3126, ruk:A4V00_15610, doe:DENOEST_3359, rrs:RoseRS_2694, asx:CDL62_04445, arp:NIES39_A07050, aba:Acid345_2395, len:LEP3755_10520, arp:NIES39_E02730, bof:FQV39_14950, rgn:RGna_17350, moc:BB934_28650, rga:RGR602_CH00817, lfs:HFV01_24045, rhl:LPU83_pLPU83d0820, lbo:LBWT_16550, oni:Osc7112_3417, abac:LuPra_00042, msl:Msil_1887, mpro:BJP34_29000, ter:Tery_3412, csci:HDCHBGLK_02477, saf:SULAZ_0115, csci:HDCHBGLK_02478, ddl:Desdi_0256, bih:BIP78_1623, ibu:IB211_02953c, mdv:C5Q96_06450, pms:KNP414_01286, csci:HDCHBGLK_00256, rgn:RGna_05900, cbol:CGC65_24730, csci:HDCHBGLK_00558, ddh:Desde_0566, rgn:RGna_01050, hco:LOKO_01542, cace:CACET_c30910, dpm:FNV33_08430, saf:SULAZ_1426, bfd:NCTC4823_02889, csci:HDCHBGLK_02700, dvl:Dvul_0060, aaxa:NCTC10138_00241, asan:AWM72_03570, ddf:DEFDS_0301, jlv:G3257_22520, rob:CK5_20980, csci:HDCHBGLK_01302, syf:Synpcc7942_2454, rto:RTO_29270, rto:RTO_29260, bdc:DOE51_09820, rgn:RGna_15945, ncl:C5F47_08225, emg:BBD33_02075, ere:EUBREC_0295, csci:HDCHBGLK_02806, hfr:G5S34_09830, rgn:RGna_04770, obj:EIO64_09640, csci:HDCHBGLK_02898, cbe:Cbei_4080, bcv:Bcav_1499, rgn:RGna_06030, ert:EUR_10170, csci:HDCHBGLK_02879, rgn:RGna_11695, byl:A4V09_14715, pfac:PFJ30894_00279, rgn:RGna_03470, cbol:CGC65_27345, cohn:KCTCHS21_58260, dge:Dgeo_1652, pbq:C3V37_07720, ntr:B0W44_04475, rgn:RGna_07980, csci:HDCHBGLK_02219, csci:HDCHBGLK_02218, bpro:PMF13cell1_02154, bce:BC3165, carg:RSJ17_06310, ccoh:SAMEA4530647_0482, nga:Ngar_c25140, csci:HDCHBGLK_02217, bpro:PMF13cell1_05378, clt:CM240_2724, csci:HDCHBGLK_02216, rto:RTO_09680, kgy:EHF36_08190, bhan:CGC63_00960, csci:HDCHBGLK_01731, rgn:RGna_01205, rgn:RGna_07655, bse:Bsel_0248, bhan:CGC63_08580